# Fatty acid metabolism - Sphingomonas hankookensis
KEGG pathway shan01212
Organism: Sphingomonas hankookensis (Prokaryotes > Bacteria > Alphaproteobacteria > Sphingomonas)
Genes are placed on KEGG's reference pathway by orthology. The organism may not use every step.
Class: Pathway map

## Fatty acid biosynthesis, elongation (module M00083, complete in this genome)
Step 1: Acetyl-[acyl-carrier protein] + Malonyl-[acyl-carrier protein] => Acetoacetyl-[acp]. Acetyl-[acyl-carrier protein] + Malonyl-[acyl-carrier protein] <=> Acetoacetyl-[acp] + CO2 + Acyl-carrier protein (R04355, EC 2.3.1.179). Catalysed by 3-oxoacyl-[acyl-carrier-protein] synthase II: fabF (PPZ50_12315).
Step 2: Acetoacetyl-[acp] => (3R)-3-Hydroxybutanoyl-[acyl-carrier protein]. (3R)-3-Hydroxybutanoyl-[acyl-carrier protein] + NADP+ <=> Acetoacetyl-[acp] + NADPH + H+ (R04533, EC 1.1.1.100). Catalysed by 3-oxoacyl-[acyl-carrier protein] reductase: PPZ50_02690, PPZ50_10815, fabG (PPZ50_12330).
Step 3: (3R)-3-Hydroxybutanoyl-[acyl-carrier protein] => But-2-enoyl-[acyl-carrier protein]. (3R)-3-Hydroxybutanoyl-[acyl-carrier protein] <=> But-2-enoyl-[acyl-carrier protein] + H2O (R04428, EC 4.2.1.59). Catalysed by 3-hydroxyacyl-[acyl-carrier-protein] dehydratase: fabZ (PPZ50_11375).
Step 4: But-2-enoyl-[acyl-carrier protein] => Butyryl-[acp]. Butyryl-[acp] + NAD+ <=> But-2-enoyl-[acyl-carrier protein] + NADH + H+ (R04429, EC 1.3.1.9). Catalysed by enoyl-[acyl-carrier protein] reductase I: fabI (PPZ50_06770); enoyl-[acyl-carrier protein] reductase II: PPZ50_02200. Alternatively: Butyryl-[acp] + NADP+ <=> But-2-enoyl-[acyl-carrier protein] + NADPH + H+ (R04430, EC 1.3.1.10). Catalysed by enoyl-[acyl-carrier protein] reductase I: fabI.
Step 5: Butyryl-[acp] + Malonyl-[acyl-carrier protein] => 3-Oxohexanoyl-[acp]. Butyryl-[acp] + Malonyl-[acyl-carrier protein] <=> 3-Oxohexanoyl-[acp] + CO2 + Acyl-carrier protein (R04952, EC 2.3.1.179). Catalysed by 3-oxoacyl-[acyl-carrier-protein] synthase II: fabF.
Step 6: 3-Oxohexanoyl-[acp] => (3R)-3-Hydroxyhexanoyl-[acyl-carrier protein]. (3R)-3-Hydroxyhexanoyl-[acyl-carrier protein] + NADP+ <=> 3-Oxohexanoyl-[acp] + NADPH + H+ (R04953, EC 1.1.1.100). Catalysed by 3-oxoacyl-[acyl-carrier protein] reductase: PPZ50_02690, PPZ50_10815, fabG.
Step 7: (3R)-3-Hydroxyhexanoyl-[acyl-carrier protein] => trans-Hex-2-enoyl-[acp]. (3R)-3-Hydroxyhexanoyl-[acyl-carrier protein] <=> trans-Hex-2-enoyl-[acp] + H2O (R04954, EC 4.2.1.59). Catalysed by 3-hydroxyacyl-[acyl-carrier-protein] dehydratase: fabZ.
Step 8: trans-Hex-2-enoyl-[acp] => Hexanoyl-[acp]. Hexanoyl-[acp] + NAD+ <=> trans-Hex-2-enoyl-[acp] + NADH + H+ (R04955, EC 1.3.1.9). Catalysed by enoyl-[acyl-carrier protein] reductase I: fabI; enoyl-[acyl-carrier protein] reductase II: PPZ50_02200. Alternatively: Hexanoyl-[acp] + NADP+ <=> trans-Hex-2-enoyl-[acp] + NADPH + H+ (R04956, EC 1.3.1.10). Catalysed by enoyl-[acyl-carrier protein] reductase I: fabI.
Step 9: Hexanoyl-[acp] + Malonyl-[acyl-carrier protein] => 3-Oxooctanoyl-[acp]. Hexanoyl-[acp] + Malonyl-[acyl-carrier protein] <=> 3-Oxooctanoyl-[acp] + CO2 + Acyl-carrier protein (R04957, EC 2.3.1.179). Catalysed by 3-oxoacyl-[acyl-carrier-protein] synthase II: fabF.
Step 10: 3-Oxooctanoyl-[acp] => (3R)-3-Hydroxyoctanoyl-[acyl-carrier protein]. (3R)-3-Hydroxyoctanoyl-[acyl-carrier protein] + NADP+ <=> 3-Oxooctanoyl-[acp] + NADPH + H+ (R04536, EC 1.1.1.100). Catalysed by 3-oxoacyl-[acyl-carrier protein] reductase: PPZ50_02690, PPZ50_10815, fabG.
Step 11: (3R)-3-Hydroxyoctanoyl-[acyl-carrier protein] => trans-Oct-2-enoyl-[acp]. (3R)-3-Hydroxyoctanoyl-[acyl-carrier protein] <=> trans-Oct-2-enoyl-[acp] + H2O (R04537, EC 4.2.1.59). Catalysed by 3-hydroxyacyl-[acyl-carrier-protein] dehydratase: fabZ.
Step 12: trans-Oct-2-enoyl-[acp] => Octanoyl-[acp]. Octanoyl-[acp] + NAD+ <=> trans-Oct-2-enoyl-[acp] + NADH + H+ (R04958, EC 1.3.1.9). Catalysed by enoyl-[acyl-carrier protein] reductase I: fabI; enoyl-[acyl-carrier protein] reductase II: PPZ50_02200. Alternatively: Octanoyl-[acp] + NADP+ <=> trans-Oct-2-enoyl-[acp] + NADPH + H+ (R04959, EC 1.3.1.10). Catalysed by enoyl-[acyl-carrier protein] reductase I: fabI.
Step 13: Octanoyl-[acp] + Malonyl-[acyl-carrier protein] => 3-Oxodecanoyl-[acp]. Octanoyl-[acp] + Malonyl-[acyl-carrier protein] <=> 3-Oxodecanoyl-[acp] + CO2 + Acyl-carrier protein (R04960, EC 2.3.1.179). Catalysed by 3-oxoacyl-[acyl-carrier-protein] synthase II: fabF.
Step 14: 3-Oxodecanoyl-[acp] => (3R)-3-Hydroxydecanoyl-[acyl-carrier protein]. (3R)-3-Hydroxydecanoyl-[acyl-carrier protein] + NADP+ <=> 3-Oxodecanoyl-[acp] + NADPH (R04534, EC 1.1.1.100). Catalysed by 3-oxoacyl-[acyl-carrier protein] reductase: PPZ50_02690, PPZ50_10815, fabG.
Step 15: (3R)-3-Hydroxydecanoyl-[acyl-carrier protein] => trans-Dec-2-enoyl-[acp]. (3R)-3-Hydroxydecanoyl-[acyl-carrier protein] <=> trans-Dec-2-enoyl-[acp] + H2O (R04535, EC 4.2.1.59). Catalysed by 3-hydroxyacyl-[acyl-carrier-protein] dehydratase: fabZ.
Step 16: trans-Dec-2-enoyl-[acp] => Decanoyl-[acp]. Decanoyl-[acp] + NAD+ <=> trans-Dec-2-enoyl-[acp] + NADH + H+ (R04961, EC 1.3.1.9). Catalysed by enoyl-[acyl-carrier protein] reductase I: fabI; enoyl-[acyl-carrier protein] reductase II: PPZ50_02200. Alternatively: Decanoyl-[acp] + NADP+ <=> trans-Dec-2-enoyl-[acp] + NADPH + H+ (R04962, EC 1.3.1.10). Catalysed by enoyl-[acyl-carrier protein] reductase I: fabI.
Step 17: Decanoyl-[acp] + Malonyl-[acyl-carrier protein] => 3-Oxododecanoyl-[acp]. Decanoyl-[acp] + Malonyl-[acyl-carrier protein] <=> 3-Oxododecanoyl-[acp] + CO2 + Acyl-carrier protein (R04963, EC 2.3.1.179). Catalysed by 3-oxoacyl-[acyl-carrier-protein] synthase II: fabF.
Step 18: 3-Oxododecanoyl-[acp] => (3R)-3-Hydroxydodecanoyl-[acyl-carrier protein]. (3R)-3-Hydroxydodecanoyl-[acyl-carrier protein] + NADP+ <=> 3-Oxododecanoyl-[acp] + NADPH + H+ (R04964, EC 1.1.1.100). Catalysed by 3-oxoacyl-[acyl-carrier protein] reductase: PPZ50_02690, PPZ50_10815, fabG.
Step 19: (3R)-3-Hydroxydodecanoyl-[acyl-carrier protein] => trans-Dodec-2-enoyl-[acp]. (3R)-3-Hydroxydodecanoyl-[acyl-carrier protein] <=> trans-Dodec-2-enoyl-[acp] + H2O (R04965, EC 4.2.1.59). Catalysed by 3-hydroxyacyl-[acyl-carrier-protein] dehydratase: fabZ.
Step 20: trans-Dodec-2-enoyl-[acp] => Dodecanoyl-[acyl-carrier protein]. Dodecanoyl-[acyl-carrier protein] + NAD+ <=> trans-Dodec-2-enoyl-[acp] + NADH + H+ (R04724, EC 1.3.1.9). Catalysed by enoyl-[acyl-carrier protein] reductase I: fabI; enoyl-[acyl-carrier protein] reductase II: PPZ50_02200. Alternatively: Dodecanoyl-[acyl-carrier protein] + NADP+ <=> trans-Dodec-2-enoyl-[acp] + NADPH + H+ (R04725, EC 1.3.1.10). Catalysed by enoyl-[acyl-carrier protein] reductase I: fabI.
Step 21: Dodecanoyl-[acyl-carrier protein] + Malonyl-[acyl-carrier protein] => 3-Oxotetradecanoyl-[acp]. Dodecanoyl-[acyl-carrier protein] + Malonyl-[acyl-carrier protein] <=> 3-Oxotetradecanoyl-[acp] + CO2 + Acyl-carrier protein (R04726, EC 2.3.1.179). Catalysed by 3-oxoacyl-[acyl-carrier-protein] synthase II: fabF.
Step 22: 3-Oxotetradecanoyl-[acp] => (3R)-3-Hydroxytetradecanoyl-[acyl-carrier protein]. (3R)-3-Hydroxytetradecanoyl-[acyl-carrier protein] + NADP+ <=> 3-Oxotetradecanoyl-[acp] + NADPH + H+ (R04566, EC 1.1.1.100). Catalysed by 3-oxoacyl-[acyl-carrier protein] reductase: PPZ50_02690, PPZ50_10815, fabG.
Step 23: (3R)-3-Hydroxytetradecanoyl-[acyl-carrier protein] => trans-Tetradec-2-enoyl-[acp]. (3R)-3-Hydroxytetradecanoyl-[acyl-carrier protein] <=> trans-Tetradec-2-enoyl-[acp] + H2O (R04568, EC 4.2.1.59). Catalysed by 3-hydroxyacyl-[acyl-carrier-protein] dehydratase: fabZ.
Step 24: trans-Tetradec-2-enoyl-[acp] => Tetradecanoyl-[acp]. Tetradecanoyl-[acp] + NAD+ <=> trans-Tetradec-2-enoyl-[acp] + NADH + H+ (R04966, EC 1.3.1.9). Catalysed by enoyl-[acyl-carrier protein] reductase I: fabI; enoyl-[acyl-carrier protein] reductase II: PPZ50_02200. Alternatively: Tetradecanoyl-[acp] + NADP+ <=> trans-Tetradec-2-enoyl-[acp] + NADPH + H+ (R04967, EC 1.3.1.10). Catalysed by enoyl-[acyl-carrier protein] reductase I: fabI.
Step 25: Tetradecanoyl-[acp] + Malonyl-[acyl-carrier protein] => 3-Oxohexadecanoyl-[acp]. Tetradecanoyl-[acp] + Malonyl-[acyl-carrier protein] <=> 3-Oxohexadecanoyl-[acp] + CO2 + Acyl-carrier protein (R04968, EC 2.3.1.179). Catalysed by 3-oxoacyl-[acyl-carrier-protein] synthase II: fabF.
Step 26: 3-Oxohexadecanoyl-[acp] => (3R)-3-Hydroxypalmitoyl-[acyl-carrier protein]. (3R)-3-Hydroxypalmitoyl-[acyl-carrier protein] + NADP+ <=> 3-Oxohexadecanoyl-[acp] + NADPH + H+ (R04543, EC 1.1.1.100). Catalysed by 3-oxoacyl-[acyl-carrier protein] reductase: PPZ50_02690, PPZ50_10815, fabG.
Step 27: (3R)-3-Hydroxypalmitoyl-[acyl-carrier protein] => trans-Hexadec-2-enoyl-[acp]. (3R)-3-Hydroxypalmitoyl-[acyl-carrier protein] <=> trans-Hexadec-2-enoyl-[acp] + H2O (R04544, EC 4.2.1.59). Catalysed by 3-hydroxyacyl-[acyl-carrier-protein] dehydratase: fabZ.
Step 28: trans-Hexadec-2-enoyl-[acp] => Hexadecanoyl-[acp]. Hexadecanoyl-[acp] + NAD+ <=> trans-Hexadec-2-enoyl-[acp] + NADH + H+ (R04969, EC 1.3.1.9). Catalysed by enoyl-[acyl-carrier protein] reductase I: fabI; enoyl-[acyl-carrier protein] reductase II: PPZ50_02200. Alternatively: Hexadecanoyl-[acp] + NADP+ <=> trans-Hexadec-2-enoyl-[acp] + NADPH + H+ (R04970, EC 1.3.1.10). Catalysed by enoyl-[acyl-carrier protein] reductase I: fabI.

## beta-Oxidation (module M00087, complete in this genome)
Step 1: Palmitoyl-CoA => trans-Hexadec-2-enoyl-CoA. Palmitoyl-CoA + FAD <=> trans-Hexadec-2-enoyl-CoA + FADH2 (R01279, EC 1.3.8.7). Catalysed by acyl-CoA dehydrogenase: PPZ50_12180, PPZ50_12210.
Step 2: trans-Hexadec-2-enoyl-CoA <=> (S)-3-Hydroxyhexadecanoyl-CoA. (S)-3-Hydroxyhexadecanoyl-CoA <=> trans-Hexadec-2-enoyl-CoA + H2O (R04738, EC 4.2.1.17). Catalysed by enoyl-CoA hydratase: PPZ50_16195.
Step 3: (S)-3-Hydroxyhexadecanoyl-CoA <=> 3-Oxopalmitoyl-CoA. (S)-3-Hydroxyhexadecanoyl-CoA + NAD+ <=> 3-Oxopalmitoyl-CoA + NADH + H+ (R04737, EC 1.1.1.35). Catalysed by 3-hydroxyacyl-CoA dehydrogenase: PPZ50_12175, PPZ50_18745.
Step 4: 3-Oxopalmitoyl-CoA <=> Tetradecanoyl-CoA + Acetyl-CoA. Tetradecanoyl-CoA + Acetyl-CoA <=> CoA + 3-Oxopalmitoyl-CoA (R03991, EC 2.3.1.16). Catalysed by acetyl-CoA acyltransferase: PPZ50_18750.
Step 5: Tetradecanoyl-CoA => trans-Tetradec-2-enoyl-CoA. Tetradecanoyl-CoA + FAD <=> trans-Tetradec-2-enoyl-CoA + FADH2 (R03990, EC 1.3.8.7). Catalysed by acyl-CoA dehydrogenase: PPZ50_12180, PPZ50_12210.
Step 6: trans-Tetradec-2-enoyl-CoA <=> (S)-3-Hydroxytetradecanoyl-CoA. (S)-3-Hydroxytetradecanoyl-CoA <=> trans-Tetradec-2-enoyl-CoA + H2O (R04740, EC 4.2.1.17). Catalysed by enoyl-CoA hydratase: PPZ50_16195.
Step 7: (S)-3-Hydroxytetradecanoyl-CoA <=> 3-Oxotetradecanoyl-CoA. (S)-3-Hydroxytetradecanoyl-CoA + NAD+ <=> 3-Oxotetradecanoyl-CoA + NADH (R04739, EC 1.1.1.35). Catalysed by 3-hydroxyacyl-CoA dehydrogenase: PPZ50_12175, PPZ50_18745.
Step 8: 3-Oxotetradecanoyl-CoA <=> Lauroyl-CoA + Acetyl-CoA. Lauroyl-CoA + Acetyl-CoA <=> CoA + 3-Oxotetradecanoyl-CoA (R03858, EC 2.3.1.16). Catalysed by acetyl-CoA acyltransferase: PPZ50_18750.
Step 9: Lauroyl-CoA => 2-trans-Dodecenoyl-CoA. Lauroyl-CoA + FAD <=> 2-trans-Dodecenoyl-CoA + FADH2 (R03857, EC 1.3.8.7). Catalysed by acyl-CoA dehydrogenase: PPZ50_12180, PPZ50_12210.
Step 10: 2-trans-Dodecenoyl-CoA <=> (S)-3-Hydroxydodecanoyl-CoA. (S)-3-Hydroxydodecanoyl-CoA <=> 2-trans-Dodecenoyl-CoA + H2O (R04170, EC 4.2.1.17). Catalysed by enoyl-CoA hydratase: PPZ50_16195.
Step 11: (S)-3-Hydroxydodecanoyl-CoA <=> 3-Oxododecanoyl-CoA. (S)-3-Hydroxydodecanoyl-CoA + NAD+ <=> 3-Oxododecanoyl-CoA + NADH + H+ (R04741, EC 1.1.1.35). Catalysed by 3-hydroxyacyl-CoA dehydrogenase: PPZ50_12175, PPZ50_18745.
Step 12: 3-Oxododecanoyl-CoA <=> Decanoyl-CoA + Acetyl-CoA. Decanoyl-CoA + Acetyl-CoA <=> CoA + 3-Oxododecanoyl-CoA (R04742, EC 2.3.1.16). Catalysed by acetyl-CoA acyltransferase: PPZ50_18750.
Step 13: Decanoyl-CoA => trans-Dec-2-enoyl-CoA. Decanoyl-CoA + FAD <=> trans-Dec-2-enoyl-CoA + FADH2 (R04754, EC 1.3.8.7). Catalysed by acyl-CoA dehydrogenase: PPZ50_12180, PPZ50_12210.
Step 14: trans-Dec-2-enoyl-CoA <=> (S)-Hydroxydecanoyl-CoA. (S)-Hydroxydecanoyl-CoA <=> trans-Dec-2-enoyl-CoA + H2O (R04744, EC 4.2.1.17). Catalysed by enoyl-CoA hydratase: PPZ50_16195.
Step 15: (S)-Hydroxydecanoyl-CoA <=> 3-Oxodecanoyl-CoA. (S)-Hydroxydecanoyl-CoA + NAD+ <=> 3-Oxodecanoyl-CoA + NADH + H+ (R04743, EC 1.1.1.35). Catalysed by 3-hydroxyacyl-CoA dehydrogenase: PPZ50_12175, PPZ50_18745.
Step 16: 3-Oxodecanoyl-CoA <=> Octanoyl-CoA + Acetyl-CoA. Octanoyl-CoA + Acetyl-CoA <=> CoA + 3-Oxodecanoyl-CoA (R03778, EC 2.3.1.16). Catalysed by acetyl-CoA acyltransferase: PPZ50_18750.
Step 17: Octanoyl-CoA => trans-Oct-2-enoyl-CoA. Octanoyl-CoA + FAD <=> trans-Oct-2-enoyl-CoA + FADH2 (R03777, EC 1.3.8.7). Catalysed by acyl-CoA dehydrogenase: PPZ50_12180, PPZ50_12210.
Step 18: trans-Oct-2-enoyl-CoA <=> (S)-3-Hydroxyoctanoyl-CoA. (S)-3-Hydroxyoctanoyl-CoA <=> trans-Oct-2-enoyl-CoA + H2O (R04746, EC 4.2.1.17). Catalysed by enoyl-CoA hydratase: PPZ50_16195.
Step 19: (S)-3-Hydroxyoctanoyl-CoA <=> 3-Oxooctanoyl-CoA. (S)-3-Hydroxyoctanoyl-CoA + NAD+ <=> 3-Oxooctanoyl-CoA + NADH + H+ (R04745, EC 1.1.1.35). Catalysed by 3-hydroxyacyl-CoA dehydrogenase: PPZ50_12175, PPZ50_18745.
Step 20: 3-Oxooctanoyl-CoA <=> Hexanoyl-CoA + Acetyl-CoA. Hexanoyl-CoA + Acetyl-CoA <=> CoA + 3-Oxooctanoyl-CoA (R04747, EC 2.3.1.16). Catalysed by acetyl-CoA acyltransferase: PPZ50_18750.
Step 21: Hexanoyl-CoA => trans-Hex-2-enoyl-CoA. Hexanoyl-CoA + FAD <=> trans-Hex-2-enoyl-CoA + FADH2 (R04751, EC 1.3.8.7). Catalysed by acyl-CoA dehydrogenase: PPZ50_12180, PPZ50_12210.
Step 22: trans-Hex-2-enoyl-CoA <=> (S)-Hydroxyhexanoyl-CoA. (S)-Hydroxyhexanoyl-CoA <=> trans-Hex-2-enoyl-CoA + H2O (R04749, EC 4.2.1.17). Catalysed by enoyl-CoA hydratase: PPZ50_16195.
Step 23: (S)-Hydroxyhexanoyl-CoA <=> 3-Oxohexanoyl-CoA. (S)-Hydroxyhexanoyl-CoA + NAD+ <=> 3-Oxohexanoyl-CoA + NADH + H+ (R04748, EC 1.1.1.35). Catalysed by 3-hydroxyacyl-CoA dehydrogenase: PPZ50_12175, PPZ50_18745.
Step 24: 3-Oxohexanoyl-CoA <=> Butanoyl-CoA + Acetyl-CoA. Acetyl-CoA + Butanoyl-CoA <=> CoA + 3-Oxohexanoyl-CoA (R01177, EC 2.3.1.16, 2.3.1.9). Catalysed by acetyl-CoA C-acetyltransferase: PPZ50_01495, PPZ50_11850, PPZ50_12705; acetyl-CoA acyltransferase: PPZ50_18750.
Step 25: Butanoyl-CoA <=> Crotonoyl-CoA. Butanoyl-CoA + FAD <=> FADH2 + Crotonoyl-CoA (R01175, EC 1.3.8.7). Catalysed by acyl-CoA dehydrogenase: PPZ50_12180, PPZ50_12210.
Step 26: Crotonoyl-CoA <=> (S)-3-Hydroxybutanoyl-CoA. (S)-3-Hydroxybutanoyl-CoA <=> Crotonoyl-CoA + H2O (R03026, EC 4.2.1.17). Catalysed by enoyl-CoA hydratase: PPZ50_16195.
Step 27: (S)-3-Hydroxybutanoyl-CoA <=> Acetoacetyl-CoA. (S)-3-Hydroxybutanoyl-CoA + NAD+ <=> Acetoacetyl-CoA + NADH + H+ (R01975, EC 1.1.1.35). Catalysed by 3-hydroxyacyl-CoA dehydrogenase: PPZ50_12175, PPZ50_18745.
Step 28: Acetoacetyl-CoA <=> Acetyl-CoA. 2 Acetyl-CoA <=> CoA + Acetoacetyl-CoA (R00238, EC 2.3.1.16, 2.3.1.9). Catalysed by acetyl-CoA C-acetyltransferase: PPZ50_01495, PPZ50_11850, PPZ50_12705; acetyl-CoA acyltransferase: PPZ50_18750.

## Fatty acid biosynthesis, initiation (module M00082, complete in this genome)
Step 1: Acetyl-CoA => Malonyl-CoA. ATP + Acetyl-CoA + HCO3- <=> ADP + Orthophosphate + Malonyl-CoA (R00742, EC 6.4.1.2). Catalysed by acetyl-CoA carboxylase, biotin carboxylase subunit: accC (PPZ50_04400); acetyl-CoA carboxylase carboxyl transferase subunit alpha: PPZ50_11730; acetyl-CoA carboxylase carboxyl transferase subunit beta: accD (PPZ50_07680); acetyl-CoA carboxylase biotin carboxyl carrier protein: accB (PPZ50_04405).
Step 2: Malonyl-CoA => Malonyl-[acyl-carrier protein]. Malonyl-CoA + Acyl-carrier protein <=> CoA + Malonyl-[acyl-carrier protein] (R01626, EC 2.3.1.39). Catalysed by [acyl-carrier-protein] S-malonyltransferase: fabD (PPZ50_12340).
Step 3: From the substrate of step 1: Acetyl-CoA => Acetyl-[acyl-carrier protein]. Reaction R01624. No gene is listed for this step.
Step 4: Acetyl-[acyl-carrier protein] + Malonyl-[acyl-carrier protein] => Acetoacetyl-[acp]. Reaction R04355 (fabF), as in step 1 of module M00083.
  Alternative to steps 3-4: Acetyl-CoA + Malonyl-[acyl-carrier protein] => Acetoacetyl-[acp]. Acetyl-CoA + Malonyl-[acyl-carrier protein] <=> Acetoacetyl-[acp] + CoA + CO2 (R10707, EC 2.3.1.180). Catalysed by 3-oxoacyl-[acyl-carrier-protein] synthase III: PPZ50_02290.

## Further reactions
  Hexadecanoic acid => Palmitoyl-CoA. ATP + Hexadecanoic acid + CoA <=> AMP + Palmitoyl-CoA + Diphosphate (R01280, EC 6.2.1.3). Catalysed by long-chain-fatty-acid---CoA ligase: PPZ50_13825, PPZ50_15245.
  Hexadecanoyl-[acp] => 3-Oxostearoyl-[acp]. Hexadecanoyl-[acp] + Malonyl-[acyl-carrier protein] <=> 3-Oxostearoyl-[acp] + Acyl-carrier protein + CO2 (R07762, EC 2.3.1.179). Catalysed by 3-oxoacyl-[acyl-carrier-protein] synthase II: fabF.
  3-Oxostearoyl-[acp] => (3R)-3-Hydroxyoctadecanoyl-[acyl-carrier protein]. 3-Oxostearoyl-[acp] + NADPH + H+ <=> (3R)-3-Hydroxyoctadecanoyl-[acyl-carrier protein] + NADP+ (R07763, EC 1.1.1.100). Catalysed by 3-oxoacyl-[acyl-carrier protein] reductase: PPZ50_02690, PPZ50_10815, fabG.
  (3R)-3-Hydroxyoctadecanoyl-[acyl-carrier protein] => (2E)-Octadecenoyl-[acp]. (3R)-3-Hydroxyoctadecanoyl-[acyl-carrier protein] <=> (2E)-Octadecenoyl-[acp] + H2O (R07764, EC 2.3.1.-, 4.2.1.-). Catalysed by 3-hydroxyacyl-[acyl-carrier-protein] dehydratase: fabZ.
  (2E)-Octadecenoyl-[acp] => Octadecanoyl-[acyl-carrier protein]. (2E)-Octadecenoyl-[acp] + NADH + H+ <=> Octadecanoyl-[acyl-carrier protein] + NAD+ (R07765, EC 1.3.1.9). Catalysed by enoyl-[acyl-carrier protein] reductase I: fabI; enoyl-[acyl-carrier protein] reductase II: PPZ50_02200.
  Links Stearoyl-CoA and Oleoyl-CoA. Stearoyl-CoA + 2 Ferrocytochrome b5 + Oxygen + 2 H+ <=> Oleoyl-CoA + 2 Ferricytochrome b5 + 2 H2O (R02222, EC 1.14.19.1). Catalysed by stearoyl-CoA desaturase (Delta-9 desaturase): PPZ50_03260.

## Modules complete in this genome
  beta-Oxidation, acyl-CoA synthesis (M00086)
  Fatty acid biosynthesis, initiation (M00082)
  Fatty acid biosynthesis, elongation (M00083)
  beta-Oxidation (M00087)
